One subsystem of bin49.mdl (vicru93/Community-scale-metabolic-modelling-in-AD), a genome-scale metabolic model of an organism or community that the file does not name: 3 reactions and 2 genes.
The model file names no subsystems; reactions are grouped by the subsystem or pathway that their identifiers have in BiGG, VMH, KEGG or MetaCyc, so a group may be only a fragment of its pathway.

1. ammonia:NAD+ oxidoreductase, EC 1.7.1.10, 1.7.99.1
   H2O + NAD + NH3 ⇌ NADH + 2 H+ + Hydroxylamine  (cytosol)
   Genes: bin49.fa_assembly.RAST.CDS.913 and bin49.fa_assembly.RAST.CDS.913_mRNA

2. carbamate hydro-lyase, EC 4.2.1.104, 3.5.1.110
   2 H+ + Carbamate → CO2 + NH3  (cytosol)

3. carbonate hydro-lyase (carbon-dioxide-forming), EC 4.2.1.1
   H2O + CO2 → H+ + H2CO3  (cytosol)

Genes: bin49.fa_assembly.RAST.CDS.913, bin49.fa_assembly.RAST.CDS.913_mRNA

Subsystem: Nitrogen metabolism